EMBL GEMs Streptococcus parauberis KCTC 11537: Cofactor and Prosthetic Group Biosynthesis
Organism: Streptococcus parauberis KCTC 11537
70 reactions and 44 genes.
The model file names no subsystems; reactions are grouped by the subsystem or pathway that their identifiers have in BiGG, VMH, KEGG or MetaCyc, so a group may be only a fragment of its pathway.

1. S-adenosylmethione:2-demthylmenaquinole methyltransferase (menaquinone 8) (AMMQLT8), EC 2.1.1.163
   2-Demethylmenaquinol 8 + S-Adenosyl-L-methionine -> S-Adenosyl-L-homocysteine + H+ + Menaquinol 8  (cytosol)
   Genes: WP_013794440.1

2. Aspartate 1-decarboxylase (ASP1DC), EC 4.1.1.15
   L-Aspartate + H+ -> Beta-Alanine + CO2  (cytosol)

3. Pantothenate synthase (PANTS), EC 6.3.2.1
   Beta-Alanine + ATP + (R)-Pantoate -> AMP + H+ + (R)-Pantothenate + Diphosphate  (cytosol)

4. Pantothenate kinase (PNTK), EC 2.7.1.33
   ATP + (R)-Pantothenate -> D-4'-Phosphopantothenate + ADP + H+  (cytosol)

5. Phosphopantothenate-cysteine ligase (PPNCL2), EC 6.3.2.5
   D-4'-Phosphopantothenate + CTP + L-Cysteine -> N-((R)-4-Phosphopantothenoyl)-L-cysteine + CMP + H+ + Diphosphate  (cytosol)
   Genes: WP_003106034.1

6. Phosphopantothenoylcysteine decarboxylase (PPCDC), EC 4.1.1.36
   N-((R)-4-Phosphopantothenoyl)-L-cysteine + H+ -> CO2 + Pantetheine 4'-phosphate  (cytosol)
   Genes: WP_003106034.1

7. Pantetheine-phosphate adenylyltransferase (PTPATi), EC 2.7.7.3
   ATP + H+ + Pantetheine 4'-phosphate -> Dephospho-CoA + Diphosphate  (cytosol)
   Genes: WP_003103109.1

8. Dephospho-CoA kinase (DPCOAK), EC 2.7.1.24
   ATP + Dephospho-CoA -> ADP + Coenzyme A + H+  (cytosol)
   Genes: WP_013793717.1

9. Biotin synthase (BTS3r), EC 2.8.1.6
   Dethiobiotin + 2 Sulfur <-> Biotin + Hydrogen sulfide  (cytosol)

10. 2 3 dihydroxybenzoylserine hydrolase (DHBSH_1)
   2,3-dihydroxybenzoylserine + H2O -> 2,3-Dihydroxybenzoate + H+ + L-Serine  (cytosol)

11. 2,3-dihydroxybenzoate adenylate synthase (DHBS), EC 2.7.7.58
   2,3-Dihydroxybenzoate + ATP + H+ -> (2,3-Dihydroxybenzoyl)adenylate + Diphosphate  (cytosol)

12. Enterochelin synthase (ENTCS)
   3 (2,3-Dihydroxybenzoyl)adenylate + 3 L-seryl-AMP -> 6 AMP + Enterochelin + 9 H+  (cytosol)

13. (L-seryl)adenylate synthase (SERASr)
   ATP + H+ + L-Serine <-> Diphosphate + L-seryl-AMP  (cytosol)

14. Flavin reductase (FLVR), EC 1.5.1.41
   H+ + Nicotinamide adenine dinucleotide phosphate - reduced + Riboflavin -> Nicotinamide adenine dinucleotide phosphate + Reduced riboflavin  (cytosol)
   Genes: WP_013793721.1

15. Flavin reductase (NAD) (FLVRx), EC 1.5.1.41
   H+ + Nicotinamide adenine dinucleotide - reduced + Riboflavin -> Nicotinamide adenine dinucleotide + Reduced riboflavin  (cytosol)
   Genes: WP_013793721.1

16. Glutathione oxidoreductase (GTHOr), EC 1.8.1.7
   Oxidized glutathione + H+ + Nicotinamide adenine dinucleotide phosphate - reduced <-> 2 Reduced glutathione + Nicotinamide adenine dinucleotide phosphate  (cytosol)
   Genes: WP_041828418.1

17. GTP cyclohydrolase I (GTPCI), EC 3.5.4.16
   GTP + H2O -> 2-Amino-4-hydroxy-6-(erythro-1,2,3-trihydroxypropyl)dihydropteridine triphosphate + Formate + H+  (cytosol)
   Genes: WP_003106769.1

18. Dihydroneopterin triphosphate pyrophosphatase (DNTPPA), EC 3.6.1.67
   2-Amino-4-hydroxy-6-(erythro-1,2,3-trihydroxypropyl)dihydropteridine triphosphate + H2O -> Dihydroneopterin monophosphate + H+ + Diphosphate  (cytosol)
   Genes: WP_003104600.1 or WP_013794077.1

19. Dihydroneopterin monophosphate dephosphorylase (DNMPPA), EC 3.6.1.-
   Dihydroneopterin monophosphate + H2O -> Dihydroneopterin + Phosphate  (cytosol)
   Genes: WP_003104600.1

20. Dihydroneopterin aldolase reversible (DHNPA2r), EC 4.1.2.25
   Dihydroneopterin <-> 6-hydroxymethyl dihydropterin + Glycolaldehyde  (cytosol)
   Genes: WP_003103969.1 or WP_003104931.1

21. 6-hydroxymethyl-dihydropterin pyrophosphokinase (HPPK2), EC 2.7.6.3
   6-hydroxymethyl dihydropterin + ATP -> 6-hydroxymethyl-dihydropterin pyrophosphate + AMP + H+  (cytosol)
   Genes: WP_003102830.1

22. Dihydropteroate synthase (DHPS2), EC 2.5.1.15
   4-Aminobenzoate + 6-hydroxymethyl-dihydropterin pyrophosphate -> Dihydropteroate + Diphosphate  (cytosol)
   Genes: WP_013793868.1

23. Dihydrofolate synthase (DHFS), EC 6.3.2.17
   ATP + Dihydropteroate + L-Glutamate -> ADP + 7,8-Dihydrofolate + H+ + Phosphate  (cytosol)
   Genes: WP_013793867.1

24. Dihydrofolate reductase (DHFR), EC 1.5.1.3
   7,8-Dihydrofolate + H+ + Nicotinamide adenine dinucleotide phosphate - reduced <-> Nicotinamide adenine dinucleotide phosphate + 5,6,7,8-Tetrahydrofolate  (cytosol)
   Genes: WP_003104878.1

25. GTP diphosphokinase (GTPDPK), EC 2.7.6.5
   ATP + GTP -> AMP + Guanosine 3'-diphosphate 5'-triphosphate + H+  (cytosol)
   Genes: WP_013794352.1

26. Guanosine 3'-diphosphate 5'-triphosphate 3'-diphosphatase (GDPTPDP), EC 3.1.7.2
   Guanosine 3'-diphosphate 5'-triphosphate + H2O -> GTP + Diphosphate  (cytosol)

27. Hydroxyethylthiazole kinase (HETZK), EC 2.7.1.50
   4-Methyl-5-(2-hydroxyethyl)-thiazole + ATP -> 4-Methyl-5-(2-phosphoethyl)-thiazole + ADP + H+  (cytosol)
   Genes: WP_049775727.1

28. Thiamine-phosphate diphosphorylase (TMPPP), EC 2.5.1.3
   2-Methyl-4-amino-5-hydroxymethylpyrimidine diphosphate + 4-Methyl-5-(2-phosphoethyl)-thiazole + H+ -> Diphosphate + Thiamin monophosphate  (cytosol)
   Genes: WP_003108208.1 or WP_013794319.1

29. Thiamine-phosphate kinase (TMPK), EC 2.7.4.16
   ATP + Thiamin monophosphate -> ADP + Thiamine diphosphate  (cytosol)

30. Acidphosphatase (THMDP), EC 3.1.3.2
   2 H2O + Thiamine diphosphate -> H+ + 2 Phosphate + Thiamin  (cytosol)

31. Hydroxymethylpyrimidine kinase (ATP) (HMPK1), EC 2.7.1.49
   4-Amino-5-hydroxymethyl-2-methylpyrimidine + ATP -> 4-Amino-2-methyl-5-phosphomethylpyrimidine + ADP + H+  (cytosol)
   Genes: WP_013794319.1

32. Phosphomethylpyrimidine kinase (PMPK), EC 2.7.4.7
   4-Amino-2-methyl-5-phosphomethylpyrimidine + ATP -> 2-Methyl-4-amino-5-hydroxymethylpyrimidine diphosphate + ADP  (cytosol)
   Genes: WP_003107249.1 or WP_013794319.1

33. 2-Methyl-4-amino-5-hydroxymethylpyrimidine diphosphatase (2MAHMP)
   2-Methyl-4-amino-5-hydroxymethylpyrimidine diphosphate + H2O -> 4-Amino-2-methyl-5-phosphomethylpyrimidine + H+ + Phosphate  (cytosol)
   Genes: WP_003102714.1 or WP_003108192.1

34. Isopentenyl-diphosphate D-isomerase (IPDDI), EC 5.3.3.2
   Isopentenyl diphosphate <-> Dimethylallyl diphosphate  (cytosol)
   Genes: WP_003102845.1 or WP_013793936.1

35. Dimethylallyltranstransferase (DMATT), EC 2.5.1.1
   Dimethylallyl diphosphate + Isopentenyl diphosphate -> Geranyl diphosphate + Diphosphate  (cytosol)

36. Geranyltranstransferase (GRTT), EC 2.5.1.10
   Geranyl diphosphate + Isopentenyl diphosphate -> Farnesyl diphosphate + Diphosphate  (cytosol)

37. Octaprenyl pyrophosphate synthase (OCTDPS), EC 2.5.1.90
   Farnesyl diphosphate + 5 Isopentenyl diphosphate -> All-trans-Octaprenyl diphosphate + 5 Diphosphate  (cytosol)

38. 1,4-dihydroxy-2-naphthoate octaprenyltransferase (DHNAOT)
   1,4-Dihydroxy-2-naphthoate + All-trans-Octaprenyl diphosphate -> 2-Demethylmenaquinone 8 + CO2 + H+ + Diphosphate  (cytosol)
   Genes: WP_013794432.1

39. Undecaprenyl diphosphate synthase (UDCPDPS), EC 2.5.1, 2.5.1.31, 2.5.1.
   Farnesyl diphosphate + 8 Isopentenyl diphosphate -> 8 Diphosphate + Undecaprenyl diphosphate  (cytosol)
   Genes: WP_013794347.1

40. 3-methyl-2-oxobutanoate hydroxymethyltransferase (MOHMT), EC 2.1.2.11
   3-Methyl-2-oxobutanoate + H2O + 5,10-Methylenetetrahydrofolate -> 2-Dehydropantoate + 5,6,7,8-Tetrahydrofolate  (cytosol)

41. 2-dehydropantoate 2-reductase (DPR), EC 1.1.1.169
   2-Dehydropantoate + H+ + Nicotinamide adenine dinucleotide phosphate - reduced -> Nicotinamide adenine dinucleotide phosphate + (R)-Pantoate  (cytosol)
   Genes: WP_003106592.1

42. NAD diphosphatase (NADDP), EC 3.6.1.9
   H2O + Nicotinamide adenine dinucleotide -> AMP + 2 H+ + NMN  (cytosol)
   Genes: WP_003106480.1 or WP_003107909.1

43. Nicotinamide-nucleotide adenylyltransferase (NMNAT), EC 2.7.7.18
   ATP + H+ + NMN -> Nicotinamide adenine dinucleotide + Diphosphate  (cytosol)
   Genes: WP_003104077.1

44. NAD kinase (NADK), EC 2.7.1.23
   ATP + Nicotinamide adenine dinucleotide -> ADP + H+ + Nicotinamide adenine dinucleotide phosphate  (cytosol)
   Genes: WP_003102823.1

45. NADP phosphatase (NADPPPS), EC 3.1.3.-
   H2O + Nicotinamide adenine dinucleotide phosphate -> Nicotinamide adenine dinucleotide + Phosphate  (cytosol)

46. NAD synthase (nh3) (NADS1), EC 6.3.1.5
   ATP + Deamino-NAD+ + Ammonium -> AMP + H+ + Nicotinamide adenine dinucleotide + Diphosphate  (cytosol)
   Genes: WP_003108114.1

47. Nicotinamidase (NNAM), EC 3.5.1.19
   H2O + Nicotinamide -> Nicotinate + Ammonium  (cytosol)
   Genes: WP_003107596.1

48. Naphthoate synthase (NPHS), EC 4.1.3.36
   O-Succinylbenzoyl-CoA -> Coenzyme A + 1,4-Dihydroxy-2-naphthoate  (cytosol)

49. Octanoate non-lipoylated apo domain ligase (OCTNLL)
   ATP + H+ + Octanoate (n-C8:0) -> AMP + Octanoate (protein bound) + Diphosphate  (cytosol)
   Genes: WP_003104209.1 or WP_013794065.1

50. Lipoate synthase (LIPOS)
   [4Fe-4S] iron-sulfur cluster + 2 S-Adenosyl-L-methionine + H+ + Nicotinamide adenine dinucleotide + Octanoate (protein bound) -> [2Fe-2S] iron-sulfur cluster + 2 5'-Deoxyadenosine + 2 Fe2+ + Lipoate (protein bound) + 2 L-Methionine + Nicotinamide adenine dinucleotide - reduced  (cytosol)

51. Biotin synthase (BTS5)
   [2Fe-2S] iron-sulfur cluster + S-Adenosyl-L-methionine + Dethiobiotin -> [2Fe-1S] desulfurated iron-sulfur cluster + Biotin + 5'-Deoxyadenosine + H+ + L-Methionine  (cytosol)

52. ISC [2Fe-2S] regeneration (I2FE2SR)
   [2Fe-1S] desulfurated iron-sulfur cluster + IscS with bound sulfur + IscU scaffold protein -> 4 H+ + IscS sulfur acceptor protein + IscU with bound [2Fe-2S] cluster  (cytosol)
   Genes: WP_003105140.1 and WP_013793891.1

53. ISC Cysteine desulfuration (ICYSDS)
   L-Cysteine + IscS sulfur acceptor protein -> L-Alanine + IscS with bound sulfur  (cytosol)
   Genes: WP_013793832.1 or WP_013793891.1

54. Alanine transaminase (ALATA_L2)
   L-Alanine + Pyridoxal 5'-phosphate -> Pyridoxamine 5'-phosphate + Pyruvate  (cytosol)
   Genes: WP_013793901.1

55. Hypothetical enyme (HYPOE), EC 3.1.3.74
   H2O + Pyridoxamine 5'-phosphate -> Phosphate + Pyridoxamine  (cytosol)
   Genes: WP_003108282.1

56. Pyridoxamine 5'-phosphate oxidase (PYAM5PO), EC 1.4.3.5
   H2O + O2 + Pyridoxamine 5'-phosphate -> Hydrogen peroxide + Ammonium + Pyridoxal 5'-phosphate  (cytosol)

57. D-alanine transaminase (ALATA_D2)
   D-Alanine + Pyridoxal 5'-phosphate -> Pyridoxamine 5'-phosphate + Pyruvate  (cytosol)
   Genes: WP_013793901.1

58. ISC [2Fe-2S] Synthesis II (I2FE2SS2)
   Flavin adenine dinucleotide reduced + 2 Fe2+ + 2 IscS with bound sulfur + IscU with bound [2Fe-2S] cluster -> Flavin adenine dinucleotide oxidized + 6 H+ + 2 IscS sulfur acceptor protein + IscU with two bound [2Fe-2S] clusters  (cytosol)
   Genes: WP_003105140.1 and WP_013793891.1

59. ISC [4Fe-4S] Reduction (I4FE4SR)
   Flavin adenine dinucleotide reduced + 2 H+ + IscU with two bound [2Fe-2S] clusters -> Flavin adenine dinucleotide oxidized + IscU with bound [4Fe-4S] cluster  (cytosol)
   Genes: WP_003105140.1 and WP_013793891.1

60. ISC [4Fe-4S] Transfer (I4FE4ST)
   4 H+ + IscU with bound [4Fe-4S] cluster -> [4Fe-4S] iron-sulfur cluster + IscU scaffold protein  (cytosol)
   Genes: WP_003105140.1 and WP_013793891.1

61. ISC [2Fe-2S] Transfer (I2FE2ST)
   4 H+ + IscU with bound [2Fe-2S] cluster -> [2Fe-2S] iron-sulfur cluster + IscU scaffold protein  (cytosol)
   Genes: WP_003105140.1 and WP_013793891.1

62. 5'-deoxyadenosine nuclosidase (5DOAN)
   5'-Deoxyadenosine + H2O -> 5'-deoxyribose + Adenine  (cytosol)

63. Pyridoxal kinase (PYDXK), EC 2.7.1.35
   ATP + Pyridoxal -> ADP + H+ + Pyridoxal 5'-phosphate  (cytosol)

64. Riboflavin kinase (RBFK), EC 2.7.1.26
   ATP + Riboflavin -> ADP + FMN + H+  (cytosol)

65. FMN adenylyltransferase (FMNAT), EC 2.7.7.2
   ATP + FMN + H+ -> Flavin adenine dinucleotide oxidized + Diphosphate  (cytosol)

66. FMN reductase (FMNRx), EC 1.5.1.42
   FMN + H+ + Nicotinamide adenine dinucleotide - reduced -> Reduced FMN + Nicotinamide adenine dinucleotide  (cytosol)
   Genes: WP_013794190.1

67. 4-Hydroxy-L-threonine kinase (4HTHRK), EC 2.7.1
   4-Hydroxy-L-threonine + ATP -> ADP + H+ + O-Phospho-4-hydroxy-L-threonine  (cytosol)

68. 4-Hydroxy-L-threonine synthase (4HTHRS), EC 4.2.3.1
   H2O + O-Phospho-4-hydroxy-L-threonine -> 4-Hydroxy-L-threonine + Phosphate  (cytosol)
   Genes: WP_003108968.1

69. Pyridoxine 5-phosphate phosphatase (PDXPP), EC 3.1.3.74
   H2O + Pyridoxine 5'-phosphate -> Phosphate + Pyridoxine  (cytosol)
   Genes: WP_003108282.1 or WP_013793680.1 or WP_013793737.1

70. Pyridoxine kinase (PYDXNK), EC 2.7.1.35
   ATP + Pyridoxine -> ADP + H+ + Pyridoxine 5'-phosphate  (cytosol)